One subsystem of EMBL GEMs Peptostreptococcus anaerobius VPI 4330 DSM 2949, a genome-scale metabolic model of Peptostreptococcus anaerobius VPI 4330 DSM 2949: 4 reactions and 4 genes.
The model file names no subsystems; reactions are grouped by the subsystem or pathway that their identifiers have in BiGG, VMH, KEGG or MetaCyc, so a group may be only a fragment of its pathway.

1. DCTP deaminase, EC 3.5.4.13
   CTP + H+ + H2O -> Ammonium + UTP  (cytosol)
   Genes: WP_019595587.1

2. Pyrimidine-nucleoside phosphorylase (cytosine), EC 2.4.2.2
   Cytosine + Alpha-D-Ribose 1-phosphate -> Cytidine + Phosphate  (cytosol)
   Genes: WP_002844597.1

3. ITP:cytidine 5'-phosphotransferase, EC 2.7.1.48
   Cytidine + ITP -> CMP + H+ + IDP  (cytosol)
   Genes: WP_002844186.1

4. Uridine kinase (ITP:Uridine), EC 2.7.1.48
   ITP + Uridine -> H+ + IDP + UMP  (cytosol)
   Genes: WP_002843274.1 or WP_002844186.1

Subsystem: Pyrimidine metabolism